Fatty acid elongation in Pseudomonas stutzeri (strain A1501)
Subsystem of Path2Models BMID000000141999, a genome-scale metabolic model of Pseudomonas stutzeri (strain A1501). It holds 25 reactions and 27 genes.
The model assigns no subsystems; reactions are grouped by the KEGG pathway of their KEGG reaction, so a group may be only a fragment of its pathway. Arrows are two-way because the pipeline did not curate directions.

- CoA + 3-oxohexanoyl-CoA <=> acetyl-CoA(4-) + butanoyl-CoA in the intracellular. butanoyl-CoA:acetyl-CoA C-butanoyltransferase (EC 2.3.1.155, 2.3.1.16, 2.3.1.9), encoded by PST_0684 or PST_1916 or PST_2502 or PST_3220 or PST_1727. KEGG R01177.
- CoA + 3-oxooctanoyl-CoA <=> acetyl-CoA(4-) + hexanoyl-CoA in the intracellular. Hexanoyl-CoA:acetyl-CoA C-acyltransferase (EC 2.3.1.155, 2.3.1.16, 2.3.1.9), encoded by PST_1727. KEGG R04747.
- CoA + 3-oxodecanoyl-CoA <=> acetyl-CoA(4-) + octanoyl-CoA(4-) in the intracellular. Octanoyl-CoA:acetyl-CoA C-acyltransferase (EC 2.3.1.155, 2.3.1.16, 2.3.1.9), encoded by PST_1727. KEGG R03778.
- CoA + 3-oxolauroyl-CoA <=> acetyl-CoA(4-) + decanoyl-CoA in the intracellular. Decanoyl-CoA:acetyl-CoA C-acyltransferase (EC 2.3.1.155, 2.3.1.16, 2.3.1.9), encoded by PST_1727. KEGG R04742.
- CoA + 3-oxotetradecanoyl-CoA <=> acetyl-CoA(4-) + lauroyl-CoA(4-) in the intracellular. Lauroyl-CoA:acetyl-CoA C-acyltransferase (EC 2.3.1.155, 2.3.1.16, 2.3.1.9), encoded by PST_1727. KEGG R03858.
- CoA + 3-oxopalmitoyl-CoA(4-) <=> acetyl-CoA(4-) + myristoyl-CoA(4-) in the intracellular. myristoyl-CoA:acetylCoA C-myristoyltransferase (EC 2.3.1.155, 2.3.1.16, 2.3.1.9), encoded by PST_1727. KEGG R03991.
- H(+) + NADPH + trans-tetradec-2-enoyl-CoA <=> myristoyl-CoA(4-) + NADP(+) in the intracellular. trans-Tetradec-2-enoyl-CoA reductase (EC 1.3.1.38, 1.3.1.8), encoded by PST_1640 or PST_1694 or PST_2197 or PST_3552. KEGG R03989.
- H(+) + (E)-hexadec-2-enoyl-CoA + NADPH <=> NADP(+) + palmitoyl-CoA in the intracellular. hexadecanoyl-CoA:NADP+ trans-2-oxidoreductase (EC 1.3.1.38, 1.3.1.8), encoded by PST_1640 or PST_1694 or PST_2197 or PST_3552. KEGG R01278.
- H(+) + NADPH + trans-dodec-2-enoyl-CoA(4-) <=> lauroyl-CoA(4-) + NADP(+) in the intracellular. trans-Dodec-2-enoyl-CoA reductase (EC 1.3.1.38, 1.3.1.8), encoded by PST_1640 or PST_1694 or PST_2197 or PST_3552. KEGG R03856.
- H(+) + trans-dec-2-enoyl-CoA + NADPH <=> decanoyl-CoA + NADP(+) in the intracellular. trans-Dec-2-enoyl-CoA reductase (EC 1.3.1.38, 1.3.1.8), encoded by PST_1640 or PST_1694 or PST_2197 or PST_3552. KEGG R04753.
- H(+) + NADPH + trans-oct-2-enoyl-CoA <=> octanoyl-CoA(4-) + NADP(+) in the intracellular. trans-Oct-2-enoyl-CoA reductase (EC 1.3.1.38, 1.3.1.8), encoded by PST_1640 or PST_1694 or PST_2197 or PST_3552. KEGG R03776.
- H(+) + NADPH + trans-hex-2-enoyl-CoA <=> NADP(+) + hexanoyl-CoA in the intracellular. trans-Hex-2-enoyl-CoA reductase (EC 1.3.1.38, 1.3.1.8), encoded by PST_1640 or PST_1694 or PST_2197 or PST_3552 or PST_3878. KEGG R06985.
- H2O + palmitoyl-CoA <=> H(+) + palmitate + CoA in the intracellular. Palmitoyl-CoA hydrolase (EC 3.1.2.2, 3.1.2.22), encoded by PST_4028 or PST_0884 or PST_2020 or PST_2960 or PST_2961. KEGG R01274.
- H(+) + NADH(2-) + 3-oxohexanoyl-CoA <=> (S)-3-hydroxyhexanoyl-CoA + NAD(+) in the intracellular. (S)-hydroxyhexanoyl-CoA:NAD+ oxidoreductase (EC 1.1.1.211, 1.1.1.35), encoded by PST_0099 or PST_1726. KEGG R04748.
- H2O + trans-hex-2-enoyl-CoA <=> (S)-3-hydroxyhexanoyl-CoA in the intracellular. (S)-Hydroxyhexanoyl-CoA hydro-lyase (EC 4.2.1.-, 4.2.1.17, 4.2.1.74), encoded by PST_1648 or PST_1726 or PST_1925 or PST_2249. KEGG R04749.
- H(+) + NADH(2-) + 3-oxooctanoyl-CoA <=> (S)-3-hydroxyoctanoyl-CoA + NAD(+) in the intracellular. (S)-hydroxyoctanoyl-CoA:NAD+ oxidoreductase (EC 1.1.1.211, 1.1.1.35), encoded by PST_0099 or PST_1726. KEGG R04745.
- H2O + trans-oct-2-enoyl-CoA <=> (S)-3-hydroxyoctanoyl-CoA in the intracellular. (S)-Hydroxyoctanoyl-CoA hydro-lyase (EC 4.2.1.17, 4.2.1.74), encoded by PST_1648 or PST_1726 or PST_1925 or PST_2249. KEGG R04746.
- H(+) + NADH(2-) + 3-oxodecanoyl-CoA <=> (S)-3-hydroxydecanoyl-CoA + NAD(+) in the intracellular. (S)-hydroxydecanoyl-CoA:NAD+ oxidoreductase (EC 1.1.1.211, 1.1.1.35), encoded by PST_0099 or PST_1726. KEGG R04743.
- H2O + trans-dec-2-enoyl-CoA <=> (S)-3-hydroxydecanoyl-CoA in the intracellular. (S)-Hydroxydecanoyl-CoA hydro-lyase (EC 4.2.1.17, 4.2.1.74), encoded by PST_1648 or PST_1726 or PST_1925 or PST_2249 or MetaCyc_GJER_99_MONOMER or MetaCyc_GJER_608_MONOMER or MetaCyc_GJER_1213_MONOMER or MetaCyc_GJER_1924_MONOMER or MetaCyc_GJER_1214_MONOMER or MetaCyc_GJER_1647_MONOMER or MetaCyc_GJER_2244_MONOMER. KEGG R04744.
- H(+) + NADH(2-) + 3-oxolauroyl-CoA <=> (S)-3-hydroxylauroyl-CoA + NAD(+) in the intracellular. (S)-3-hydroxydodecanoyl-CoA:NAD+ oxidoreductase (EC 1.1.1.211, 1.1.1.35), encoded by PST_0099 or PST_1726. KEGG R04741.
- H2O + trans-dodec-2-enoyl-CoA(4-) <=> (S)-3-hydroxylauroyl-CoA in the intracellular. (S)-3-Hydroxydodecanoyl-CoA hydro-lyase (EC 4.2.1.17, 4.2.1.74), encoded by PST_1648 or PST_1726 or PST_1925 or PST_2249. KEGG R04170.
- H(+) + NADH(2-) + 3-oxotetradecanoyl-CoA <=> (S)-3-hydroxytetradecanoyl-CoA + NAD(+) in the intracellular. (S)-3-Hydroxytetradecanoyl-CoA:NAD+ oxidoreductase (EC 1.1.1.211, 1.1.1.35), encoded by PST_0099 or PST_1726. KEGG R04739.
- H2O + trans-tetradec-2-enoyl-CoA <=> (S)-3-hydroxytetradecanoyl-CoA in the intracellular. (S)-3-Hydroxytetradecanoyl-CoA hydro-lyase (EC 4.2.1.17, 4.2.1.74), encoded by PST_1648 or PST_1726 or PST_1925 or PST_2249. KEGG R04740.
- H(+) + NADH(2-) + 3-oxopalmitoyl-CoA(4-) <=> NAD(+) + (S)-3-hydroxypalmitoyl-CoA in the intracellular. (S)-3-Hydroxyhexadecanoyl-CoA:NAD+ oxidoreductase (EC 1.1.1.211, 1.1.1.35), encoded by PST_0099 or PST_1726. KEGG R04737.
- H2O + (E)-hexadec-2-enoyl-CoA <=> (S)-3-hydroxypalmitoyl-CoA in the intracellular. (S)-3-Hydroxyhexadecanoyl-CoA hydro-lyase (EC 4.2.1.17, 4.2.1.74), encoded by PST_1648 or PST_1726 or PST_1925 or PST_2249. KEGG R04738.